A KEGG organism pathway
Organism: Leptolyngbya sp. IPPAS B-1204 (Prokaryotes > Bacteria > Cyanobacteriota > Leptolyngbya)
The steps and any description are KEGG's general ones. This genome's genes are matched to them by orthology.
Only part of this genome's gene assignments is listed here.

Reaction sequence 1 (genes listed for only part of it)
(1) D-Glucose 1-phosphate => dTDP-glucose. Reaction R02328.
(2) dTDP-glucose => dTDP-4-oxo-6-deoxy-D-glucose. dTDP-glucose <=> dTDP-4-oxo-6-deoxy-D-glucose + H2O (R06513, EC 4.2.1.46). Catalysed by dTDP-glucose 4,6-dehydratase: rfbB (EDM05_62210).
(3) dTDP-4-oxo-6-deoxy-D-glucose <=> dTDP-4-dehydro-beta-L-rhamnose (R06514, EC 5.1.3.13). Catalysed by dTDP-4-dehydrorhamnose 3,5-epimerase: rfbC (EDM05_026350), rfbC (EDM05_045605).
(4) dTDP-4-dehydro-beta-L-rhamnose => dTDP-L-rhamnose. Reaction R02777.

Further reactions
D-Glucose 1-phosphate <=> D-Glucose 6-phosphate (R08639, EC 5.4.2.2). Catalysed by phosphoglucomutase: pgm (EDM05_66700).

This pathway is Streptomycin biosynthesis - Leptolyngbya sp. IPPAS B-1204.
KEGG pathway lepi00521
Class: Metabolism > Biosynthesis of other secondary metabolites

Streptomycin is an aminocyclitol-aminoglycoside antibiotic produced by Streptomyces griseus. Streptomycin consists of aminocyclitol (streptidine), 6-deoxyhexose (streptose), and N-methyl-L-glucosamine moieties, which are formed by independent biosynthetic pathways. All of the moieties are derived from D-glucose. The streptidine moiety is synthesized via myo-inositol, which is then oxidized at C-1 and transaminated to give scyllo-inosamine. After phosphorylation, the compound is transamidinated by arginine. The same procedure is repeated at the C-3 position. The streptose moiety is made from D-glucose via a dTDP-glucose pathway. The exact biosynthetic route for the N-methyl-L-glucosamine moiety is unknown, though the biosynthetic gene cluster have been proposed.

Modules complete in this genome
dTDP-L-Rha biosynthesis, Glc-1P => dTDP-L-Rha (M00793)
